acetylene degradation in an organism or community that the file does not name
Subsystem of CFT073 (PaulineGHG/aucomana), a genome-scale metabolic model of an organism or community that the file does not name. It holds 4 reactions and 18 genes.

1. Acetate kinase (ACETATEKIN-RXN)
   ATP + acetate <=> ADP + acetyl phosphate  (cytosol)
   Genes: (c4530) or (c2838)

2. Phosphate acetyltransferase (PHOSACETYLTRANS-RXN)
   phosphate + acetyl-CoA <=> CoA + acetyl phosphate  (cytosol)
   Genes: (c2983) or (c2840) or (c2988)

3. Alcohol dehydrogenase, propanol-preferring (ALCOHOL-DEHYDROG-RXN)
   ethanol + NAD+ <=> acetaldehyde + NADH + H+  (cytosol)
   Genes: (c4828) or (c4524) or (c1705) or (c4410) or (c4009) or (c0447) or (c2978) or (c1911) or (c0762) or (c2978 and c4524) or (c0465) or (c0687)

4. acetaldehyde:NAD+ oxidoreductase (CoA-acetylating) (ACETALD-DEHYDROG-RXN)
   acetaldehyde + CoA + NAD+ <=> H+ + acetyl-CoA + NADH  (cytosol)
   Genes: (c2980 and c4534) or (c1705)